PEP-dependent transporter in an organism or community that the file does not name
Subsystem of Cbuty.tcds.top4.gramPosN.cim8.manual (NoraBeier/cAAMsGEMs_of_SIHUMIx), a genome-scale metabolic model of an organism or community that the file does not name. It holds 4 reactions and 10 genes.
The model file names no subsystems; reactions are grouped by the subsystem or pathway that their identifiers have in BiGG, VMH, KEGG or MetaCyc, so a group may be only a fragment of its pathway.

1. CELLBpts_2
   Cellobiose [extracellular space] + 2 H+ [cytosol] + Phosphoenolpyruvate [cytosol] → Cellobiose 6 phosphate C12H21O14P [cytosol] + Pyruvate [cytosol]
   Genes: (lcl_CP040626_1_prot_QMW89828_1_430 and lcl_CP040626_1_prot_QMW89837_1_439) or (lcl_CP040626_1_prot_QMW89838_1_440 and lcl_CP040626_1_prot_QMW92437_1_3150) or (lcl_CP040627_1_prot_QMW93100_1_3770 and lcl_CP040627_1_prot_QMW93101_1_3771)

2. FUCpts
   L-fuculose [extracellular space] + Phosphoenolpyruvate [cytosol] → L-Fuculose 1-phosphate [cytosol] + Pyruvate [cytosol]

3. GLCADpts
   Alpha D-glucose [extracellular space] + Phosphoenolpyruvate [cytosol] → Alpha-D-glucose 6 phosphate [cytosol] + Pyruvate [cytosol]
   Genes: lcl_CP040626_1_prot_QMW92494_1_3208 or lcl_CP040627_1_prot_QMW93261_1_3943

4. D-sorbitol transport via PEP:Pyr PTS (SBTpts)
   Phosphoenolpyruvate [cytosol] + D-Sorbitol [extracellular space] → Pyruvate [cytosol] + D-Sorbitol 6-phosphate [cytosol]
   Genes: lcl_CP040626_1_prot_QMW90493_1_1121 and lcl_CP040626_1_prot_QMW92527_1_3241
   MetaNetX MNXR104290

Genes: lcl_CP040626_1_prot_QMW89828_1_430, lcl_CP040626_1_prot_QMW89837_1_439, lcl_CP040626_1_prot_QMW89838_1_440, lcl_CP040626_1_prot_QMW92437_1_3150, lcl_CP040627_1_prot_QMW93100_1_3770, lcl_CP040627_1_prot_QMW93101_1_3771, lcl_CP040626_1_prot_QMW92494_1_3208, lcl_CP040627_1_prot_QMW93261_1_3943, lcl_CP040626_1_prot_QMW90493_1_1121, lcl_CP040626_1_prot_QMW92527_1_3241